Pathway: Quorum sensing - Chlamydia pneumoniae LPCoLN
KEGG pathway clp02024
Organism: Chlamydia pneumoniae LPCoLN (Prokaryotes > Bacteria > Chlamydiota > Chlamydia)
Derived from the reference map by orthology, which does not show that the pathway is active here.
Only part of this genome's gene assignments is listed here.
Class: Cellular Processes > Cellular community - prokaryotes

## Genes
secA (CPK_ORF00248): preprotein translocase, SecA subunit [K03070; EC 7.4.2.8]
secE (CPK_ORF00582): preprotein translocase subunit SecE [K03073]
secG (CPK_ORF00491): preprotein translocase subunit SecG [K03075]
secY (CPK_ORF00029): preprotein translocase subunit SecY [K03076]
ffh (CPK_ORF00627): signal recognition particle protein [K03106; EC 3.6.5.4]
ftsY (CPK_ORF00386): fused signal recognition particle receptor [K03110]
yajC (CPK_ORF00293): preprotein translocase subunit YajC [K03210]
oppD (CPK_ORF00707): oligopeptide transport system ATP-binding protein [K10823]
ribD (CPK_ORF00278): riboflavin biosynthesis protein RibD [K11752; EC 3.5.4.26, 1.1.1.193]
secDF (CPK_ORF01078): SecD/SecF fusion protein [K12257]
oppA (CPK_ORF00701): oligopeptide transport system substrate-binding protein [K15580]
oppA (CPK_ORF00702): oligopeptide transport system substrate-binding protein [K15580]
oppB (CPK_ORF00705): oligopeptide transport system permease protein [K15581]
oppC (CPK_ORF00706): oligopeptide transport system permease protein [K15582]
oppF (CPK_ORF00708): oligopeptide transport system ATP-binding protein [K15583]
